A KEGG organism pathway
Organism: Blattabacterium sp. (Nauphoeta cinerea) (Prokaryotes > Bacteria > Bacteroidota > Blattabacterium)
Genes are placed on KEGG's reference pathway by orthology. The organism may not use every step.

Reaction sequence 1 (genes listed for only part of it):
(1) Pantothenate => D-4'-Phosphopantothenate. ATP + Pantothenate <=> ADP + D-4'-Phosphopantothenate (R03018, EC 2.7.1.33). Catalysed by type III pantothenate kinase: K645_661.
(2) D-4'-Phosphopantothenate => (R)-4'-Phosphopantothenoyl-L-cysteine. Reaction R04230 or R04231. No gene is listed for this step.
(3) (R)-4'-Phosphopantothenoyl-L-cysteine => Pantetheine 4'-phosphate. Reaction R03269. No gene is listed for this step.
(4) Pantetheine 4'-phosphate <=> Dephospho-CoA. ATP + Pantetheine 4'-phosphate <=> Diphosphate + Dephospho-CoA (R03035, EC 2.7.7.3). Catalysed by pantetheine-phosphate adenylyltransferase: K645_1351.
(5) Dephospho-CoA => CoA. ATP + Dephospho-CoA <=> ADP + CoA (R00130, EC 2.7.1.24). Catalysed by dephospho-CoA kinase: K645_936.

Further reactions:
  L-Valine <=> 3-Methyl-2-oxobutanoic acid. L-Valine + 2-Oxoglutarate <=> 3-Methyl-2-oxobutanoic acid + L-Glutamate (R01214, EC 2.6.1.42). Catalysed by branched-chain amino acid aminotransferase: K645_2136.
  CoA + Apo-[acyl-carrier protein] => Acyl-carrier protein + Adenosine 3',5'-bisphosphate. CoA + Apo-[acyl-carrier protein] <=> Adenosine 3',5'-bisphosphate + Acyl-carrier protein (R01625, EC 2.7.8.-). Catalysed by 4'-phosphopantetheinyl transferase: K645_1761.
  Pyruvate => (S)-2-Acetolactate. (S)-2-Acetolactate + CO2 <=> 2 Pyruvate (R00226, EC 2.2.1.6). Catalysed by acetolactate synthase I/II/III large subunit: K645_2616.
  (S)-2-Acetolactate => (R)-2,3-Dihydroxy-3-methylbutanoate. (R)-2,3-Dihydroxy-3-methylbutanoate + NADP+ <=> (S)-2-Acetolactate + NADPH + H+ (R04439, EC 1.1.1.86). Catalysed by ketol-acid reductoisomerase: K645_2606.
  (R)-2,3-Dihydroxy-3-methylbutanoate => 3-Methyl-2-oxobutanoic acid. (R)-2,3-Dihydroxy-3-methylbutanoate <=> 3-Methyl-2-oxobutanoic acid + H2O (R04441, EC 4.2.1.9). Catalysed by dihydroxy-acid dehydratase: K645_2621.
  Pantetheine => Pantetheine 4'-phosphate. ATP + Pantetheine <=> ADP + Pantetheine 4'-phosphate (R02971, EC 2.7.1.33). Catalysed by type III pantothenate kinase: K645_661.
  N-((R)-Pantothenoyl)-L-cysteine => (R)-4'-Phosphopantothenoyl-L-cysteine. ATP + N-((R)-Pantothenoyl)-L-cysteine <=> ADP + (R)-4'-Phosphopantothenoyl-L-cysteine (R04391, EC 2.7.1.33). Catalysed by type III pantothenate kinase: K645_661.

The pathway described above: Pantothenate and CoA biosynthesis - Blattabacterium sp. (Nauphoeta cinerea)
KEGG pathway blu00770
Class: Metabolism > Metabolism of cofactors and vitamins
